Tryptophan metabolism in Escherichia coli MP021561 3
Subsystem of AGORA2 Escherichia coli MP021561 3, a genome-scale metabolic model of Escherichia coli MP021561 3, version 2.01. It holds 18 reactions and 26 genes.

1. 5-Hydroxy-L-Tryptophan Decarboxy-Lyase (5HLTDL), EC 4.1.1.28
   5-hydroxy-L-tryptophan + H+ => CO2 + Serotonin  (cytosol)
   Genes: ECMP0215613_RS24540 or WP_001005579.1

2. 5-Hydroxykynurenamine Decarboxy-Lyase (5HXKYNDCL), EC 4.1.1.28
   5-hydroxykynurenine + H+ => 5-Hydroxykynurenamine + CO2  (cytosol)
   Genes: WP_001005579.1 or ECMP0215613_RS24540

3. Acetyl Coenzyme A C-Acetyltransferase (ACACT1r), EC 2.3.1.9
   2 Acetyl-CoA <=> Acetoacetyl-CoA + CoA  (cytosol)
   Genes: (WP_000531990.1 or WP_000438729.1 or ECMP0215613_RS23920 or ECMP0215613_RS15155) or (WP_000656029.1 or ECMP0215613_RS15155 or ECMP0215613_RS23920 or ECMP0215613_RS17735)

4. anthranilate synthase (ANS), EC 4.1.3.27
   chorismate + L-glutamine => anthranilate + L-glutamate + H+ + Pyruvate  (cytosol)
   Genes: 1116137.3.1982_1.peg

5. anthranilate phosphoribosyltransferase (ANPRT), EC 2.4.2.18
   anthranilate + 5-Phospho-alpha-D-ribose 1-diphosphate => Diphosphate + N-(5-Phospho-D-ribosyl)anthranilate  (cytosol)
   Genes: 1116137.3.1981_5.peg

6. phosphoribosylanthranilate isomerase (PRAI), EC 5.3.1.24
   N-(5-Phospho-D-ribosyl)anthranilate <=> 1-(2-Carboxyphenylamino)-1-deoxy-D-ribulose 5-phosphate  (cytosol)
   Genes: 1116137.3.1980_9_6.peg

7. indole-3-glycerol-phosphate synthase (IGPS), EC 4.1.1.48
   1-(2-Carboxyphenylamino)-1-deoxy-D-ribulose 5-phosphate + H+ => C-(3-Indolyl)-glycerol 3-phosphate + CO2 + H2O  (cytosol)
   Genes: 1116137.3.1980_9_6.peg

8. tryptophan synthase (indoleglycerol phosphate) (TRPS1), EC 4.2.1.20
   C-(3-Indolyl)-glycerol 3-phosphate + L-serine => Glyceraldehyde 3-phosphate + H2O + L-tryptophan  (cytosol)
   Genes: 1116137.3.1978_10.peg or 1116137.3.1979_11.peg

9. (1S,2R)-1-C-(indol-3-yl)glycerol 3-phosphate (TRPS3r), EC 4.2.1.20
   C-(3-Indolyl)-glycerol 3-phosphate <=> Glyceraldehyde 3-phosphate + Indole  (cytosol)
   Genes: (ECMP0215613_RS10025 and ECMP0215613_RS10030) or ECMP0215613_RS04880

10. tryptophan synthase (indole) (TRPS2), EC 4.2.1.122, 4.2.1.20
   Indole + L-serine => H2O + L-tryptophan  (cytosol)
   Genes: (ECMP0215613_RS10030 and ECMP0215613_RS10025) or ECMP0215613_RS04880

11. L-Tryptophan Decarboxy-Lyase (LTDCL), EC 4.1.1.28
   H+ + L-tryptophan => CO2 + Tryptamine  (cytosol)
   Genes: WP_001005579.1 or ECMP0215613_RS24540

12. Tryptophan 2-monooxygenase (L_TRPCOO), EC 1.13.12.3
   O2 + L-tryptophan => CO2 + H2O + Indole-3-acetamide  (cytosol)

13. Tryptophanase (L-tryptophan) irreversible (TRPAS2i)
   H2O + L-tryptophan => Indole + Ammonium + Pyruvate  (cytosol)

14. anthranilate synthase 2 (ANS2), EC 4.1.3.27
   chorismate + Ammonium => anthranilate + H2O + H+ + Pyruvate  (cytosol)
   Genes: (ECMP0215613_RS10040 and ECMP0215613_RS10045) or (ECMP0215613_RS04710 or WP_000052205.1)

15. 5-(2-Formylethyl)-4,6-dihydroxypicolinate: NADP+ Oxidoreductase (FEDHPNTOR)
   5-(beta-Formylethyl)-4,6-dihydroxypicolinate + H2O + NADP+ <=> 5-(beta-Carboxyethyl)-4,6-dihydroxypicolinate + 2 H+ + NADPH  (cytosol)
   Genes: WP_001422362.1 or ECMP0215613_RS21195 or WP_001289165.1

16. 5-(2-Formylethyl)-4,6-dihydroxypicolinate: NAD+ Oxidoreductase (FEDHPOR)
   5-(beta-Formylethyl)-4,6-dihydroxypicolinate + H2O + NAD+ <=> 5-(beta-Carboxyethyl)-4,6-dihydroxypicolinate + 2 H+ + NADH  (cytosol)
   Genes: WP_001422362.1 or ECMP0215613_RS21195 or WP_001289165.1

17. Catalase (HMR_4227), EC 1.11.1.6
   2 3-hydroxyanthranilate + 4 O2 => Cinnavalininate + 2 Hydrogen peroxide + 4 H+ + 2 superoxide  (cytosol)
   Genes: ECMP0215613_RS24470 or ECMP0215613_RS12495

18. Picolinic Acid Decarboxylase (PCLAD), EC 4.1.1.45
   cis,cis-2-amino-3-(3-oxoprop-1-enyl)but-2-enedioate + H+ => 2-aminomuconate 6-semialdehyde(1-) + CO2  (cytosol)
   Genes: WP_001265681.1